One subsystem of AGORA2 Leptotrichia wadei DSM 19758, a genome-scale metabolic model of Leptotrichia wadei DSM 19758, version 2.01: 23 reactions and 17 genes.
Reactions are grouped by the subsystem they have in other AGORA2 strains.

reaction | equation | compartment | EC | gene rule | PMID
Carbamoyl-Phosphate Synthase (Glutamine-Hydrolysing) | 2 ATP + L-glutamine + Water + Bicarbonate => 2 ADP + Carbamoyl phosphate + L-glutamate + 2 proton + hydrogenphosphate | cytoplasm | 6.3.5.5 | B055_RS0102580 and B055_RS0102575 | -
aspartate carbamoyltransferase | L-aspartate + Carbamoyl phosphate => N-Carbamoyl-L-aspartate + proton + hydrogenphosphate | cytoplasm | 2.1.3.2 | B055_RS0104725 or B055_RS0104730 | -
Dihydroorotase | (S)-dihydroorotate + Water <=> N-Carbamoyl-L-aspartate + proton | cytoplasm | 3.5.2.3 | B055_RS0104750 | -
CTP Synthase (Glutamine) | ATP + L-glutamine + Water + UTP => ADP + CTP + L-glutamate + 2 proton + hydrogenphosphate | cytoplasm | 6.3.4.2 | B055_RS0103105 | -
dihydoorotic acid dehydrogenase (quinone8) | (S)-dihydroorotate + Ubiquinone-8 => Orotate + Ubiquinol-8 | cytoplasm | 1.3.5.2 | unknown gene and B055_RS0108980 | -
Orotidine-5-phosphate pyrophosphate phosphoribosyltransferase | Orotate + 5-Phospho-alpha-D-ribose 1-diphosphate => Orotidine 5-phosphate + Diphosphate | cytoplasm | 2.4.2.10 | B055_RS0104755 | -
Orotidine-5-Phosphate Decarboxylase | proton + Orotidine 5-phosphate => Carbon dioxide + UMP | cytoplasm | 4.1.1.23 | B055_RS0104740 | -
dihydroorotic acid (menaquinone-8) | (S)-dihydroorotate + Menaquinone 8 => Menaquinol 8 + Orotate | cytoplasm | 1.3.5.2 | unknown gene and B055_RS0108980 | -
Uridine Kinase (ATP:Uridine) | ATP + Uridine => ADP + proton + UMP | cytoplasm | 2.7.1.213, 2.7.1.48 | B055_RS0100305 | -
cytidine kinase (dCTP:Cytidine) | Cytidine + dCTP => CMP + dCDP + proton | cytoplasm | 2.7.1.48 | B055_RS0100305 | -
cytidine kinase (dUTP:Cytidine) | Cytidine + dUTP => CMP + dUDP + proton | cytoplasm | 2.7.1.48 | B055_RS0100305 | -
cytidine kinase (dATP:Cytidine) | Cytidine + dATP => CMP + dADP + proton | cytoplasm | 2.7.1.48 | B055_RS0100305 | -
cytidine kinase (dGTP:Cytidine) | Cytidine + dGTP => CMP + dGDP + proton | cytoplasm | 2.7.1.48 | B055_RS0100305 | -
cytidine kinase (dTTP:Cytidine) | Cytidine + dTTP => CMP + dTDP + proton | cytoplasm | 2.7.1.48 | B055_RS0100305 | -
uridine kinase (GTP:Uridine) | GTP + Uridine => GDP + proton + UMP | cytoplasm | 2.7.1.48 | B055_RS0100305 | -
uridine kinase (ITP:Uridine) | ITP(3-) + Uridine => proton + IDP(3-) + UMP | cytoplasm | 2.7.1.48 | B055_RS0100305 | -
uridine kinase (UTP:Uridine) | Uridine + UTP => proton + UDP + UMP | cytoplasm | 2.7.1.48 | B055_RS0100305 | -
uridine kinase (dCTP:Uridine) | dCTP + Uridine => dCDP + proton + UMP | cytoplasm | 2.7.1.48 | B055_RS0100305 | -
uridine kinase (dUTP:Uridine) | dUTP + Uridine => dUDP + proton + UMP | cytoplasm | 2.7.1.48 | B055_RS0100305 | -
uridine kinase (dATP:Uridine) | dATP + Uridine => dADP + proton + UMP | cytoplasm | 2.7.1.48 | B055_RS0100305 | -
uridine kinase (dGTP:Uridine) | dGTP + Uridine => dGDP + proton + UMP | cytoplasm | 2.7.1.48 | B055_RS0100305 | -
uridine kinase (dTTP:Uridine) | dTTP + Uridine => dTDP + proton + UMP | cytoplasm | 2.7.1.48 | B055_RS0100305 | -
yUMP synthetase | alpha-D-Ribose 5-phosphate + uracil <=> Water + Pseudouridine 5-phosphate | cytoplasm | 4.2.1.70 | (B055_RS0108810 and B055_RS0107820) or (unknown gene and B055_RS0106470 and (B055_RS0101020 or B055_RS0108075) and B055_RS0102000 and unknown gene and B055_RS0107245) | -

Genes: B055_RS0104725, B055_RS0104730, B055_RS0102580, B055_RS0102575, B055_RS0103105, B055_RS0108980, B055_RS0104750, B055_RS0104740, B055_RS0104755, B055_RS0100305, B055_RS0108810, B055_RS0107820, B055_RS0106470, B055_RS0101020, B055_RS0108075, B055_RS0102000, B055_RS0107245

Subsystem: Pyrimidine synthesis